L-glutamate degradation XI in an organism or community that the file does not name
Subsystem of model_rs_dm (Subasree514/Flux_Simulations), a genome-scale metabolic model of an organism or community that the file does not name. It holds 4 reactions.

1. GABATRANSAM-RXN:4-aminobutyrate aminotransferase, EC 2.6.1.19
   2-KETOGLUTARATE + 4-AMINO-BUTYRATE → L-Glutamate + SUCC-S-ALD  (mitochondrion)

2. SUCCINATE-SEMIALDEHYDE-DEHYDROGENASE-RXN:Succinate-semialdehyde dehydrogenase, EC 1.2.1.24
   NAD + SUCC-S-ALD + H2O → NADH + 2 H+ + Succinate  (mitochondrion)

3. GLUTDECARBOX-RXN:Glutamate decarboxylase, EC 4.1.1.15
   L-Glutamate + H+ → 4-AMINO-BUTYRATE + CARBON-DIOXIDE  (cytoplasm)

4. RXN-6902:NIL, EC 2.6.1.19
   4-AMINO-BUTYRATE + Pyruvate → L-ALPHA-ALANINE + SUCC-S-ALD  (mitochondrion)